Vancomycin resistance - Chryseobacterium sp. JV274
KEGG pathway chrj01502
Organism: Chryseobacterium sp. JV274 (Prokaryotes > Bacteria > Bacteroidota > Chryseobacterium)
Genes are placed on KEGG's reference pathway by orthology. The organism may not use every step.
Class: Human Diseases > Drug resistance: antimicrobial

Vancomycin (VCM) is a glycopeptide antibiotic agent that inhibits the synthesis of peptidolgycan in the production of bacterial cell walls. It is active in most Gram-positive bacteria and acts by binding to the D-Ala-D-Ala C-terminus of pentapeptide, thus blocking the addition of subunits to the peptidoglycan backbone. The resistance to VCM was first described among enterococci in the late 1980s in Europe. Subsequently, vancomycin-resistant enteococci (VRE) have been observed in many countries. The genes encoding resistance are carried on plasmids that can tranfer themselves from cell to cell and on tranponsons that can jump from plamids to the chromosome. Up to now, at least six resistance operon types are characterized, namely VanA, VanB, VanC, VanD, VanE and VanG. The VanA and VanB operons are detected on plasmids or in the chromosome, whereas the rest are found in the chromosome. In addition, Streptomyces, which is non-pathogenic, non-glycopeptide-producing actinomycete, also shows high-level resistance to VCM. In Streptomyces, novel genes (vanK and vanJ) are characterized with no counterparts found in the resistance clusters of pathogenic bacteria. The expression of vancomycin resistance pathway is induced by the VanS-VanR two component system, and D-Ala-D-Lac or D-Ala-D-Ser dipsipeptides are formed in place of D-Ala-D-Ala dipeptide. Thus, VCM cannot bind to pentadepsipeptide[D-Lac] or pentadepsipeptide[D-Ser]. The D-Ala-D-Lac variation shows high levels of resistance to VCM, especially in VanA type, wheras the D-Ala-D-Ser variation shows low levels of resistance. The modified pepidoglycan can interact with cross-linking enzymes (PBPs), thus cell wall is successfully formed.

## Genes
* ddl (CHRYMOREF3P_3604): D-alanine--D-alanine ligase [K01921; EC 6.3.2.4]
* CHRYMOREF3P_2881: Alanine racemase [K01798; EC 5.1.1.1, 6.3.2.10]
* murF (CHRYMOREF3P_1587): UDP-N-acetylmuramoyl-tripeptide--D-alanyl-D-alanine ligase [K01929; EC 6.3.2.10]
* mraY (CHRYMOREF3P_2792): Phospho-N-acetylmuramoyl-pentapeptide-transferase [K01000; EC 2.7.8.13]
* murG (CHRYMOREF3P_2795): UDP-N-acetylglucosamine--N-acetylmuramyl-(pentapeptide) pyrophosphoryl-undecaprenol N-acetylglucosamine transferase [K02563; EC 2.4.1.227]
